bacteria (arianccbasile/FBA_OLISSIPO_Winter_School): Tyrosine, Tryptophan, and Phenylalanine Metabolism
Organism: an organism or community that the file does not name
20 reactions and 23 genes.
The model file names no subsystems; reactions are grouped by the subsystem or pathway that their identifiers have in BiGG, VMH, KEGG or MetaCyc, so a group may be only a fragment of its pathway.

1. 3-deoxy-D-arabino-heptulosonate 7-phosphate synthetase, EC 2.5.1.54
   D-Erythrose 4-phosphate + H2O + Phosphoenolpyruvate => 2-Dehydro-3-deoxy-D-arabino-heptonate 7-phosphate + Phosphate  (cytosol)
   Genes: G_PROKKA_00198 or PROKKA_01002

2. 3-dehydroquinate synthase, EC 4.2.3.4
   2-Dehydro-3-deoxy-D-arabino-heptonate 7-phosphate => 3-Dehydroquinate + Phosphate  (cytosol)
   Genes: G_PROKKA_01868 or PROKKA_01882

3. 3-dehydroquinate dehydratase, irreversible, EC 4.2.1.10
   3-Dehydroquinate => 3-Dehydroshikimate + H2O  (cytosol)
   Genes: PROKKA_01796

4. Shikimate dehydrogenase, EC 1.1.1.282
   3-Dehydroshikimate + H+ + NADPH <=> NADP+ + Shikimate  (cytosol)
   Genes: PROKKA_01867

5. Shikimate kinase, EC 2.7.1.71
   ATP + Shikimate => ADP + H+ + Shikimate 5-phosphate  (cytosol)
   Genes: PROKKA_01882

6. 3-phosphoshikimate 1-carboxyvinyltransferase, EC 2.5.1.19
   Phosphoenolpyruvate + Shikimate 5-phosphate <=> 5-O-(1-Carboxyvinyl)-3-phosphoshikimate + Phosphate  (cytosol)
   Genes: PROKKA_01881

7. Chorismate synthase, EC 4.2.3.5
   5-O-(1-Carboxyvinyl)-3-phosphoshikimate => Chorismate + Phosphate  (cytosol)
   Genes: PROKKA_01872

8. Anthranilate synthase, EC 4.1.3.27
   Chorismate + L-Glutamine => Anthranilate + L-Glutamate + H+ + Pyruvate  (cytosol)
   Genes: G_PROKKA_00439 or PROKKA_00786 or PROKKA_01626 or (G_PROKKA_00784 and PROKKA_00785)

9. Anthranilate phosphoribosyltransferase, EC 2.4.2.18
   Anthranilate + 5-Phospho-alpha-D-ribose 1-diphosphate => Diphosphate + N-(5-Phospho-D-ribosyl)anthranilate  (cytosol)
   Genes: PROKKA_00786

10. Phosphoribosylanthranilate isomerase (irreversible), EC 5.3.1.24
   N-(5-Phospho-D-ribosyl)anthranilate => 1-(2-Carboxyphenylamino)-1-deoxy-D-ribulose 5-phosphate  (cytosol)
   Genes: PROKKA_00788

11. Indole-3-glycerol-phosphate synthase, EC 4.1.1.48
   1-(2-Carboxyphenylamino)-1-deoxy-D-ribulose 5-phosphate + H+ => C'-(3-Indolyl)-glycerol 3-phosphate + CO2 + H2O  (cytosol)
   Genes: PROKKA_00787

12. Tryptophan synthase (indoleglycerol phosphate), EC 4.2.1.20
   C'-(3-Indolyl)-glycerol 3-phosphate + L-Serine => Glyceraldehyde 3-phosphate + H2O + L-Tryptophan  (cytosol)
   Genes: G_PROKKA_00790 or PROKKA_00791 or (G_PROKKA_00790 and PROKKA_00791)

13. Tryptophan synthase (indoleglycerol phosphate), EC 4.2.1.20
   C'-(3-Indolyl)-glycerol 3-phosphate => Glyceraldehyde 3-phosphate + Indole  (cytosol)
   Genes: PROKKA_00791

14. Tryptophan synthase (indole), EC 4.2.1.20
   Indole + L-Serine => H2O + L-Tryptophan  (cytosol)
   Genes: PROKKA_00790

15. Phenylalanine transaminase, EC 2.6.1.9
   2-Oxoglutarate + L-Phenylalanine <=> L-Glutamate + Phenylpyruvate  (cytosol)
   Genes: PROKKA_01113

16. Tyrosine transaminase, EC 2.6.1.1, 2.6.1.5, 2.6.1.57
   2-Oxoglutarate + L-Tyrosine <=> 3-(4-Hydroxyphenyl)pyruvate + L-Glutamate  (cytosol)
   Genes: PROKKA_01113

17. Chorismate mutase, EC 5.4.99.5
   Chorismate => Prephenate  (cytosol)
   Genes: G_PROKKA_00198 or PROKKA_02440

18. Prephenate dehydrogenase, EC 1.3.1.12
   NAD+ + Prephenate => 3-(4-Hydroxyphenyl)pyruvate + CO2 + NADH  (cytosol)
   Genes: PROKKA_01880

19. Prephenate dehydratase, EC 4.2.1.91
   H+ + Prephenate => CO2 + H2O + Phenylpyruvate  (cytosol)
   Genes: G_PROKKA_01883 or PROKKA_02440

20. Indole 3 pyruvate decarboxylase, EC 4.1.1.74
   H+ + Indolepyruvate <=> CO2 + Indole 3 acetaldehyde  (cytosol)
   Genes: PROKKA_00450

Genes: PROKKA_00786, G_PROKKA_00439, PROKKA_01626, G_PROKKA_00784, PROKKA_00785, G_PROKKA_00198, PROKKA_02440, PROKKA_01872, PROKKA_01002, G_PROKKA_01868, PROKKA_01882, PROKKA_01796, PROKKA_00787, PROKKA_00450, PROKKA_01113, PROKKA_01880, G_PROKKA_01883, PROKKA_00788, PROKKA_01881, PROKKA_01867, G_PROKKA_00790, PROKKA_00791, PROKKA_00790